Phenylalanine, tyrosine and tryptophan biosynthesis in Rhodopseudomonas palustris (strain ATCC BAA-98 / CGA009)
Subsystem of Path2Models BMID000000141439, a genome-scale metabolic model of Rhodopseudomonas palustris (strain ATCC BAA-98 / CGA009). It holds 31 reactions and 22 genes.
The model assigns no subsystems; reactions are grouped by the KEGG pathway of their KEGG reaction, so a group may be only a fragment of its pathway. Arrows are two-way because the pipeline did not curate directions.

1. L-serine hydro-lyase [adding 1-C-(indol-3-yl)glycerol 3-phosphate; L-tryptophan and glyceraldehyde-3-phosphate-forming], EC 4.2.1.20
   H2O + D-glyceraldehyde 3-phosphate + L-tryptophan zwitterion <=> L-serine + (1S,2R)-1-C-(indol-3-yl)glycerol 3-phosphate(2-)  (intracellular)
   Genes: RPA0069 or RPA0070 or RPA1594 or RPA1596
   KEGG R02722

2. (1S,2R)-1-C-(indol-3-yl)glycerol 3-phosphate D-glyceraldehyde-3-phosphate-lyase, EC 4.1.2.8, 4.2.1.20
   indole + D-glyceraldehyde 3-phosphate <=> (1S,2R)-1-C-(indol-3-yl)glycerol 3-phosphate(2-)  (intracellular)
   Genes: RPA0070
   KEGG R02340

3. 1-(2-Carboxyphenylamino)-1-deoxy-D-ribulose-5-phosphate carboxy-lyase(cyclizing), EC 4.1.1.48
   H(+) + 1-(2-carboxylatophenylamino)-1-deoxy-D-ribulose 5-phosphate(3-) <=> CO(2) + H2O + (1S,2R)-1-C-(indol-3-yl)glycerol 3-phosphate(2-)  (intracellular)
   Genes: RPA2891
   KEGG R03508

4. prephenate hydro-lyase (decarboxylating; phenylpyruvate-forming), EC 1.3.1.12, 4.2.1.51, 4.2.1.91
   H(+) + prephenate <=> CO(2) + H2O + keto-phenylpyruvate  (intracellular)
   Genes: RPA3695
   KEGG R01373

5. L-arogenate hydro-lyase (decarboxylating; L-phenylalanine-forming), EC 4.2.1.51, 4.2.1.91
   H(+) + L-arogenate(1-) <=> CO(2) + H2O + L-phenylalanine  (intracellular)
   Genes: RPA3695
   KEGG R00691

6. Prephenate:NAD+ oxidoreductase(decarboxylating), EC 1.3.1.12, 1.3.1.43, 1.3.1.52
   prephenate + NAD(+) <=> NADH(2-) + CO(2) + 3-(4-hydroxyphenyl)pyruvate  (intracellular)
   Genes: RPA4440
   KEGG R01728

7. L-tyrosine:2-oxoglutarate aminotransferase, EC 2.6.1.1, 2.6.1.5, 2.6.1.57, 2.6.1.9
   2-oxoglutarate + L-tyrosine zwitterion <=> 3-(4-hydroxyphenyl)pyruvate + L-glutamate  (intracellular)
   Genes: RPA4331 or RPA4439
   KEGG R00734

8. Prephenate:NADP+ oxidoreductase(decarboxylating), EC 1.3.1.13, 1.3.1.43
   CO(2) + 3-(4-hydroxyphenyl)pyruvate + NADPH <=> NADP(+) + prephenate  (intracellular)
   Genes: RPA4440
   KEGG R01730

9. Shikimate:NADP+ 3-oxidoreductase, EC 1.1.1.25, 1.1.1.282
   H(+) + NADPH + 3-Dehydroshikimate <=> NADP(+) + shikimate  (intracellular)
   Genes: RPA4325
   KEGG R02413

10. L-arogenate:NADP+ oxidoreductase, EC 1.3.1.43, 1.3.1.78, 1.3.1.79
   CO(2) + NADPH + L-tyrosine zwitterion <=> NADP(+) + L-arogenate(1-)  (intracellular)
   Genes: RPA4440
   KEGG R00733

11. L-arogenate:NAD+ oxidoreductase, EC 1.3.1.43, 1.3.1.79
   NADH(2-) + CO(2) + L-tyrosine zwitterion <=> L-arogenate(1-) + NAD(+)  (intracellular)
   Genes: RPA4440
   KEGG R00732

12. L-phenylalanine:NAD+ oxidoreductase (deaminating), EC 1.4.1.20, 1.4.1.9
   H2O + NAD(+) + L-phenylalanine <=> H(+) + NADH(2-) + NH4(+) + keto-phenylpyruvate  (intracellular)
   Genes: RPA4331 or RPA4439
   KEGG R00688

13. shikimate:NAD+ 3-oxidoreductase, EC 1.1.1.-, 1.1.1.25, 1.1.1.282
   H(+) + NADH(2-) + 3-Dehydroshikimate <=> shikimate + NAD(+)  (intracellular)
   Genes: RPA4325
   KEGG R06847

14. ATP:shikimate 3-phosphotransferase, EC 2.7.1.71
   H(+) + 3-phosphoshikimate + ADP <=> ATP + shikimate  (intracellular)
   Genes: RPA0504
   KEGG R02412

15. Shikimate:pyrroloquinoline-quinone 3-oxidoreductase, EC 1.1.5.8, 1.1.99.25
   3-Dehydroshikimate + pyrroloquinoline quinol(3-) <=> pyrroloquinoline quinone + shikimate  (intracellular)
   Genes: RPA4325
   KEGG R02415

16. chorismate pyruvate-lyase (amino-accepting; anthranilate-forming), EC 4.1.3.27
   H(+) + anthranilate + H2O + pyruvate <=> NH4(+) + chorismate(2-)  (intracellular)
   Genes: RPA4498
   KEGG R00985

17. 5-O-(1-Carboxyvinyl)-3-phosphoshikimate phosphate-lyase (chorismate-forming), EC 4.2.3.5
   chorismate(2-) + phosphate <=> 5-O-(1-carboxylatovinyl)-3-phosphonatoshikimate  (intracellular)
   Genes: RPA1201
   KEGG R01714

18. Phosphoenolpyruvate:3-phosphoshikimate 5-O-(1-carboxyvinyl)-transferase, EC 2.5.1.19
   3-phosphoshikimate + phosphoenolpyruvate <=> 5-O-(1-carboxylatovinyl)-3-phosphonatoshikimate + phosphate  (intracellular)
   Genes: RPA0061
   KEGG R03460

19. Chorismate pyruvate-lyase (amino-accepting), EC 4.1.3.27
   H(+) + anthranilate + pyruvate + L-glutamate <=> chorismate(2-) + L-glutamine zwitterion  (intracellular)
   Genes: RPA4498
   KEGG R00986

20. L-Phenylalanine:oxygen oxidoreductase (deaminating), EC 1.4.3.2
   H2O + dioxygen + L-phenylalanine <=> NH4(+) + keto-phenylpyruvate + hydrogen peroxide  (intracellular)
   Genes: RPA4331 or RPA4439
   KEGG R00689

21. L-Tyrosine:oxygen oxidoreductase (deaminating), EC 1.4.3.2
   H(+) + H2O + dioxygen + L-tyrosine zwitterion <=> H(+) + NH4(+) + 3-(4-hydroxyphenyl)pyruvate + hydrogen peroxide  (intracellular)
   Genes: RPA4331 or RPA4439
   KEGG R00729

22. L-tyrosine:pyruvate aminotransferase, EC 2.6.1.58
   pyruvate + L-tyrosine zwitterion <=> 3-(4-hydroxyphenyl)pyruvate + L-alanine zwitterion  (intracellular)
   Genes: RPA4331 or RPA4439
   KEGG R09254

23. L-phenylalanine:pyruvate aminotransferase, EC 2.6.1.58
   pyruvate + L-phenylalanine <=> keto-phenylpyruvate + L-alanine zwitterion  (intracellular)
   Genes: RPA4331 or RPA4439
   KEGG R00692

24. L-Phenylalanine:2-oxoglutarate aminotransferase, EC 2.6.1.1, 2.6.1.24, 2.6.1.42, 2.6.1.5, 2.6.1.57, 2.6.1.58, 2.6.1.60, 2.6.1.7, 2.6.1.9
   2-oxoglutarate + L-phenylalanine <=> keto-phenylpyruvate + L-glutamate  (intracellular)
   Genes: RPA4439 or RPA4331
   KEGG R00694

25. L-serine hydro-lyase (adding indole; L-tryptophan-forming), EC 4.2.1.122, 4.2.1.20
   H2O + L-tryptophan zwitterion <=> indole + L-serine  (intracellular)
   Genes: RPA0069 or RPA1594 or RPA1596 or RPA0070
   KEGG R00674

26. Phosphoenolpyruvate:D-erythrose-4-phosphate C-(1-carboxyvinyl)transferase (phosphate hydrolysing, 2-carboxy-2-oxoethyl-forming), EC 2.5.1.54, 4.1.2.15
   H2O + D-erythrose 4-phosphate(2-) + phosphoenolpyruvate <=> 7-phospho-2-dehydro-3-deoxy-D-arabino-heptonate + phosphate  (intracellular)
   Genes: RPA0027 or RPA1984
   KEGG R01826

27. 2-Dehydro-3-deoxy-D-arabino-heptonate 7-phosphate phosphate-lyase (cyclyzing), EC 4.2.3.4, 4.6.1.3
   (-)-3-dehydroquinate + phosphate <=> 7-phospho-2-dehydro-3-deoxy-D-arabino-heptonate  (intracellular)
   Genes: RPA0503 or RPA4052
   KEGG R03083

28. N-(5-Phospho-D-ribosyl)anthranilate:pyrophosphate phosphoribosyl-transferase, EC 2.4.2.18
   anthranilate + 5-phosphoribosyl diphosphate <=> diphosphate(3-) + N-(5-phosphonato-beta-D-ribosyl)anthranilate  (intracellular)
   Genes: RPA2890
   KEGG R01073

29. N-(5-Phospho-beta-D-ribosyl)anthranilate ketol-isomerase, EC 5.3.1.24
   N-(5-phosphonato-beta-D-ribosyl)anthranilate <=> 1-(2-carboxylatophenylamino)-1-deoxy-D-ribulose 5-phosphate(3-)  (intracellular)
   Genes: RPA0068
   KEGG R03509

30. 3-Dehydroquinate hydro-lyase, EC 4.2.1.10
   H2O + 3-Dehydroshikimate <=> (-)-3-dehydroquinate  (intracellular)
   Genes: RPA2437
   KEGG R03084

31. 3-dehydroshikimate hydro-lyase, EC 4.2.1.118
   3-Dehydroshikimate <=> H2O + 3,4-dihydroxybenzoate  (intracellular)
   Genes: RPA2386
   KEGG R01627

Genes: RPA0069, RPA0070, RPA1594, RPA1596, RPA4331, RPA4439, RPA0027, RPA1984, RPA1201, RPA2891, RPA0068, RPA2890, RPA4498, RPA3695, RPA4440, RPA0061, RPA0504, RPA4325, RPA2437, RPA0503, RPA4052, RPA2386